Model Exported from COBRA Toolbox (arendma/COMMIT): Pyrimidine metabolism
Organism: Chlamydomonas reinhardtii
76 reactions and 53 genes.

reaction | equation | compartment | EC | gene rule | PMID
DHDH: dihydropyrimidine dehydrogenase (NADP+) | 5,6-dihydrouracil + NADP+ <=> H+ + NADPH + Uracil | cytosol | - | Cre13.g578750.t1.2 | -
UPRT: uracil phosphoribosyltransferase | Diphosphate + UMP <=> 5-Phospho-alpha-D-ribose 1-diphosphate + Uracil | cytosol | - | Cre11.g467778.t1.1 | -
ORPRT: orotate phosphoribosyltransferase | Orotidine 5'-phosphate + Diphosphate <=> Orotate + 5-Phospho-alpha-D-ribose 1-diphosphate | cytosol | - | Cre01.g048950.t1.2 | -
DHRO: dihydroorotate oxidase | (S)-Dihydroorotate + O2 <=> Hydrogen peroxide + Orotate | cytosol | - | Cre06.g287750.t1.2 | -
DHPD: dihydropyrimidinase | 5,6-dihydrouracil + H2O <=> N-Carbamoyl-beta-alanine | cytosol | 3.5.2.2 | Cre02.g097000.t1.2 | -
BUPN: beta-ureidopropionase | N-Carbamoyl-beta-alanine + H+ + H2O => beta-Alanine + CO2 + Ammonium | cytosol | 3.5.1.6 | Cre01.g022650.t1.2 | -
ATCDm: ATP:CDP phosphotransferase, mitochondria | ATP + CDP => ADP + CTP | mitochondria | - | Cre07.g325734.t1.1 | -
ATCM: ATP:CMP phosphotransferase | ATP + CMP => ADP + CDP | cytosol | - | Cre10.g438650.t1.2 | -
ATCD: ATP:CDP phosphotransferase | ATP + CDP => ADP + CTP | cytosol | - | Cre12.g558700.t1.2 or Cre16.g650550.t1.2 or Cre16.g650550.t2.1 or Cre16.g654300.t1.2 or Cre07.g325734.t1.1 | -
CTPH: CTP phosphohydrolase | CTP + H2O => CDP + H+ + Phosphate | cytosol | - | Cre06.g273500.t1.2 or Cre06.g273500.t2.1 or Cre07.g330600.t1.1 | -
CDPPH: CDP phosphohydrolase | CDP + H2O => CMP + H+ + Phosphate | cytosol | 3.6.1.5, 3.6.1.6 | Cre06.g273500.t1.2 or Cre06.g273500.t2.1 or Cre07.g330600.t1.1 | -
DCDT: 2'-Deoxycytidine diphosphate:oxidized-thioredoxin 2'-oxidoreductase | CDP + Reduced thioredoxin => dCDP + H2O + Oxidized thioredoxin | cytosol | - | (Cre12.g492950.t1.2 and Cre12.g491050.t1.2 and Cre12.g554850.t1.2) or (Cre12.g492950.t1.2 and Cre12.g509400.t1.2 and Cre12.g554850.t1.2) or (Cre12.g492950.t1.2 and Cre12.g491050.t1.2 and Cre09.g391900.t1.1) or (Cre12.g492950.t1.2 and Cre12.g509400.t1.2 and Cre09.g391900.t1.1) | -
ATDCD: ATP:dCDP phosphotransferase | ATP + dCDP => ADP + dCTP | cytosol | - | Cre12.g558700.t1.2 or Cre16.g650550.t1.2 or Cre16.g650550.t2.1 or Cre16.g654300.t1.2 or Cre07.g325734.t1.1 | -
DCTCP: dCTP:cytidine 5'-phosphotransferase | Cytidine + dCTP => CMP + dCDP + H+ | cytosol | 2.7.1.48 | Cre13.g573800.t1.2 or Cre16.g681850.t1.2 or Cre02.g101000.t1.1 or Cre13.g590300.t1.1 | -
DCTUP: dCTP:uridine 5'-phosphotransferase | dCTP + Uridine => dCDP + H+ + UMP | cytosol | 2.7.1.48 | Cre13.g573800.t1.2 or Cre16.g681850.t1.2 or Cre02.g101000.t1.1 or Cre13.g590300.t1.1 | -
UMPK: UMP kinase | ATP + UMP => ADP + UDP | cytosol | 2.7.4.14, 2.7.4.22, 2.7.4.4 | Cre02.g093950.t1.2 or Cre10.g438650.t1.2 | -
UMPP: Uridine 5'-monophosphate phosphohydrolase | H2O + UMP => Phosphate + Uridine | cytosol | - | Cre10.g456900.t1.2 or Cre13.g573150.t1.1 | -
AUPT: ATP:uridine 5'-phosphotransferase | ATP + Uridine => ADP + H+ + UMP | cytosol | - | Cre13.g573800.t1.2 or Cre16.g681850.t1.2 or Cre02.g101000.t1.1 or Cre13.g590300.t1.1 | -
DATUP: dATP:uridine 5'-phosphotransferase | dATP + Uridine => dADP + H+ + UMP | cytosol | 2.7.1.48 | Cre13.g573800.t1.2 or Cre16.g681850.t1.2 or Cre02.g101000.t1.1 or Cre13.g590300.t1.1 | -
DGTUP: dGTP:uridine 5'-phosphotransferase | dGTP + Uridine => dGDP + H+ + UMP | cytosol | 2.7.1.48 | Cre13.g573800.t1.2 or Cre16.g681850.t1.2 or Cre02.g101000.t1.1 or Cre13.g590300.t1.1 | -
DTTUP: dTTP:uridine 5'-phosphotransferase | dTTP + Uridine => dTDP + H+ + UMP | cytosol | 2.7.1.48 | Cre13.g573800.t1.2 or Cre16.g681850.t1.2 or Cre02.g101000.t1.1 or Cre13.g590300.t1.1 | -
ATDTD: ATP:dTDP phosphotransferase | ATP + dTDP => ADP + dTTP | cytosol | - | Cre12.g558700.t1.2 or Cre16.g650550.t1.2 or Cre16.g650550.t2.1 or Cre16.g654300.t1.2 or Cre07.g325734.t1.1 | -
DTNH: dTTP nucleotidohydrolase | dTTP + H2O => dTDP + H+ + Phosphate | cytosol | - | Cre06.g273500.t1.2 or Cre06.g273500.t2.1 or Cre07.g330600.t1.1 | -
DTPH: dTDP phosphohydrolase | dTDP + H2O => dTMP + H+ + Phosphate | cytosol | 3.6.1, 3.6.1.5 | Cre06.g273500.t1.2 or Cre06.g273500.t2.1 or Cre07.g330600.t1.1 | -
ATDTM: ATP:dTMP phosphotransferase | ATP + dTMP => ADP + dTDP | cytosol | - | Cre03.g190750.t1.1 or Cre03.g190800.t1.1 | -
TPH: Thymidylate 5'-phosphohydrolase | dTMP + H2O => Phosphate + Thymidine | cytosol | - | Cre10.g456900.t1.2 or Cre13.g573150.t1.1 | -
TMDK1: ATP:thymidine 5'-phosphotransferase | ATP + Thymidine => ADP + dTMP + H+ | cytosol | 2.7.1.145, 2.7.1.21 | Cre03.g192600.t1.1 | -
DTTGY: dTTP:cytidine 5'-phosphotransferase | Cytidine + dTTP => CMP + dTDP + H+ | cytosol | 2.7.1.48 | Cre13.g573800.t1.2 or Cre16.g681850.t1.2 or Cre02.g101000.t1.1 or Cre13.g590300.t1.1 | -
DUTUP: dUTP:uridine 5'-phosphotransferase | dUTP + Uridine => dUDP + H+ + UMP | cytosol | 2.7.1.48 | Cre13.g573800.t1.2 or Cre16.g681850.t1.2 or Cre02.g101000.t1.1 or Cre13.g590300.t1.1 | -
ATDUD: ATP:dUDP phosphotransferase | ATP + dUDP => ADP + dUTP | cytosol | - | Cre12.g558700.t1.2 or Cre16.g650550.t1.2 or Cre16.g650550.t2.1 or Cre16.g654300.t1.2 or Cre07.g325734.t1.1 | -
DUTCP: dUTP:cytidine 5'-phosphotransferase | Cytidine + dUTP => CMP + dUDP + H+ | cytosol | 2.7.1.48 | Cre13.g573800.t1.2 or Cre16.g681850.t1.2 or Cre02.g101000.t1.1 or Cre13.g590300.t1.1 | -
DUTNH: dUTP nucleotidohydrolase | dUTP + H2O => dUMP + H+ + Diphosphate | cytosol | - | Cre02.g095089.t1.1 or Cre16.g667850.t1.1 | -
DTMPK: dTMP kinase | ATP + dUMP => ADP + dUDP | cytosol | 2.7.4.12, 2.7.4.13, 2.7.4.9 | Cre03.g190750.t1.1 or Cre03.g190800.t1.1 | -
NTD1: 2'-Deoxyuridine 5'-monophosphate phosphohydrolase | dUMP + H2O => Deoxyuridine + Phosphate | cytosol | 3.1.3.5, 3.1.3.89 | Cre10.g456900.t1.2 or Cre13.g573150.t1.1 | -
DURIK1: ATP:deoxyuridine 5'-phosphotransferase | ATP + Deoxyuridine => ADP + dUMP + H+ | cytosol | 2.7.1.145, 2.7.1.21 | Cre03.g192600.t1.1 | -
GTUP: GTP:uridine 5'-phosphotransferase | GTP + Uridine => GDP + H+ + UMP | cytosol | - | Cre13.g573800.t1.2 or Cre16.g681850.t1.2 or Cre02.g101000.t1.1 or Cre13.g590300.t1.1 | -
ITUP: ITP:uridine 5'-phosphotransferase | ITP + Uridine => H+ + IDP + UMP | cytosol | - | Cre13.g573800.t1.2 or Cre16.g681850.t1.2 or Cre02.g101000.t1.1 or Cre13.g590300.t1.1 | -
UTUP: UTP:uridine 5'-phosphotransferase | Uridine + UTP => H+ + UDP + UMP | cytosol | 2.7.1.48 | Cre13.g573800.t1.2 or Cre16.g681850.t1.2 or Cre02.g101000.t1.1 or Cre13.g590300.t1.1 | -
TDSR: thioredoxin-disulfide reductase, cytosol | H+ + NADPH + Oxidized thioredoxin => NADP+ + Reduced thioredoxin | cytosol | - | (Cre12.g554850.t1.2 and Cre08.g368400.t1.2) or (Cre09.g391900.t1.1 and Cre08.g368400.t1.2) or (Cre12.g554850.t1.2 and Cre02.g098850.t1.1) or (Cre09.g391900.t1.1 and Cre02.g098850.t1.1) or (Cre12.g554850.t1.2 and Cre07.g355600.t1.1) or (Cre09.g391900.t1.1 and Cre07.g355600.t1.1) | -
DUDT: 2'-Deoxyuridine 5'-diphosphate:oxidized-thioredoxin 2'-oxidoreductase | Reduced thioredoxin + UDP => dUDP + H2O + Oxidized thioredoxin | cytosol | - | (Cre12.g492950.t1.2 and Cre12.g491050.t1.2 and Cre12.g554850.t1.2) or (Cre12.g492950.t1.2 and Cre12.g509400.t1.2 and Cre12.g554850.t1.2) or (Cre12.g492950.t1.2 and Cre12.g491050.t1.2 and Cre09.g391900.t1.1) or (Cre12.g492950.t1.2 and Cre12.g509400.t1.2 and Cre09.g391900.t1.1) | -
ATDCDm: ATP:dCDP phosphotransferase, mitochondria | ATP + dCDP => ADP + dCTP | mitochondria | - | Cre07.g325734.t1.1 | -
ATDCM: ATP:dCMP phosphotransferase | ATP + dCMP => ADP + dCDP | cytosol | - | Cre10.g438650.t1.2 | -
ATDTDm: ATP:dTDP phosphotransferase, mitochondria | ATP + dTDP => ADP + dTTP | mitochondria | - | Cre07.g325734.t1.1 | -
ATDUDm: ATP:dUDP phosphotransferase, mitochondria | ATP + dUDP => ADP + dUTP | mitochondria | - | Cre07.g325734.t1.1 | -
ATUD: ATP:UDP phosphotransferase | ATP + UDP => ADP + UTP | cytosol | - | Cre12.g558700.t1.2 or Cre16.g650550.t1.2 or Cre16.g650550.t2.1 or Cre16.g654300.t1.2 or Cre07.g325734.t1.1 | -
UTAL: UTP:ammonia ligase (ADP-forming) | ATP + Ammonium + UTP => ADP + CTP + 2 H+ + Phosphate | cytosol | - | Cre09.g406050.t1.2 | -
UTCY: UTP:cytidine 5'-phosphotransferase | Cytidine + UTP => CMP + H+ + UDP | cytosol | 2.7.1.48 | Cre13.g573800.t1.2 or Cre16.g681850.t1.2 or Cre02.g101000.t1.1 or Cre13.g590300.t1.1 | -
UTGAL: UTP:L-glutamine amido-ligase (ADP-forming) | ATP + L-Glutamine + H2O + UTP => ADP + CTP + L-Glutamate + 2 H+ + Phosphate | cytosol | - | Cre09.g406050.t1.2 | -
UTPH: UTP phosphohydrolase | H2O + UTP => H+ + Phosphate + UDP | cytosol | - | Cre06.g273500.t1.2 or Cre06.g273500.t2.1 or Cre07.g330600.t1.1 | -
UTPPH: Uridine triphosphate pyrophosphohydrolase | H2O + UTP => H+ + Diphosphate + UMP | cytosol | - | Cre02.g095089.t1.1 | -
ATUDm: ATP:UDP phosphotransferase, mitochondria | ATP + UDP => ADP + UTP | mitochondria | - | Cre07.g325734.t1.1 | -
CMP: Cytidine-5'-monophosphate phosphohydrolase | CMP + H2O => Cytidine + Phosphate | cytosol | - | Cre10.g456900.t1.2 or Cre13.g573150.t1.1 | -
ATCY: ATP:cytidine 5'-phosphotransferase | ATP + Cytidine => ADP + CMP + H+ | cytosol | - | Cre13.g573800.t1.2 or Cre16.g681850.t1.2 or Cre02.g101000.t1.1 or Cre13.g590300.t1.1 | -
CDDA: cytidine deaminase | Cytidine + H+ + H2O => Ammonium + Uridine | cytosol | - | Cre13.g570550.t1.2 | -
CYRH: Cytidine ribohydrolase | Cytidine + H2O => Cytosine + D-Ribose | cytosol | - | Cre04.g224100.t1.2 or Cre04.g224100.t2.1 | -
CSDA: cytosine deaminase | Cytosine + H+ + H2O => Ammonium + Uracil | cytosol | - | Cre12.g509600.t1.1 | -
DATCY: dATP:cytidine 5'-phosphotransferase | Cytidine + dATP => CMP + dADP + H+ | cytosol | 2.7.1.48 | Cre13.g573800.t1.2 or Cre16.g681850.t1.2 or Cre02.g101000.t1.1 or Cre13.g590300.t1.1 | -
DGTCY: dGTP:cytidine 5'-phosphotransferase | Cytidine + dGTP => CMP + dGDP + H+ | cytosol | 2.7.1.48 | Cre13.g573800.t1.2 or Cre16.g681850.t1.2 or Cre02.g101000.t1.1 or Cre13.g590300.t1.1 | -
GTCY: GTP:cytidine 5'-phosphotransferase | Cytidine + GTP => CMP + GDP + H+ | cytosol | - | Cre13.g573800.t1.2 or Cre16.g681850.t1.2 or Cre02.g101000.t1.1 or Cre13.g590300.t1.1 | -
ITCY: ITP:cytidine 5'-phosphotransferase | Cytidine + ITP => CMP + H+ + IDP | cytosol | 2.7.1.48 | Cre13.g573800.t1.2 or Cre16.g681850.t1.2 or Cre02.g101000.t1.1 or Cre13.g590300.t1.1 | -
DCMAH: dCMP aminohydrolase | dCMP + H+ + H2O => dUMP + Ammonium | cytosol | - | Cre19.g750897.t1.1 or Cre19.g750897.t2.1 | -
DCMP: 2'-Deoxycytidine 5'-monophosphate phosphohydrolase | dCMP + H2O => Deoxycytidine + Phosphate | cytosol | - | Cre10.g456900.t1.2 or Cre13.g573150.t1.1 | -
DCAH: Deoxycytidine aminohydrolase | Deoxycytidine + H+ + H2O => Deoxyuridine + Ammonium | cytosol | - | Cre13.g570550.t1.2 | -
HCGAL: hydrogen-carbonate:L-glutamine amido-ligase | 2 ATP + L-Glutamine + H2O + Bicarbonate => 2 ADP + Carbamoyl phosphate + L-Glutamate + 2 H+ + Phosphate | cytosol | - | Cre06.g308500.t1.2 and Cre08.g358580.t1.1 | -
ASPCT: aspartate carbamoyltransferase, cytosol | L-Aspartate + Carbamoyl phosphate => N-Carbamoyl-L-aspartate + Phosphate | cytosol | 2.1.3.2 | Cre02.g079700.t1.2 | -
HCGALm: hydrogen-carbonate:L-glutamine amido-ligase, mitochondria | 2 ATP + L-Glutamine + H2O + Bicarbonate => 2 ADP + Carbamoyl phosphate + L-Glutamate + 2 H+ + Phosphate | mitochondria | 6.3.5.5 | Cre06.g308500.t1.2 and Cre08.g358580.t1.1 | -
ASPCTm: aspartate carbamoyltransferase, mitochondria | L-Aspartate + Carbamoyl phosphate => N-Carbamoyl-L-aspartate + Phosphate | mitochondria | 2.1.3.2 | Cre02.g079700.t1.2 | -
DHR: dihydroorotase | N-Carbamoyl-L-aspartate <=> (S)-Dihydroorotate + H+ + H2O | mitochondria | 3.5.2.3 | Cre11.g467550.t1.2 | -
DHROm: dihydroorotate oxidase, mitochondria | (S)-Dihydroorotate + H+ + O2 <=> Hydrogen peroxide + Orotate | mitochondria | 1.3.99.11 | Cre03.g199423.t1.1 or Cre06.g287750.t1.2 | -
ORPDC: orotidine-5'-phosphate decarboxylase | H+ + Orotidine 5'-phosphate => CO2 + UMP | cytosol | - | Cre01.g048950.t1.2 | -
TDSRh: thioredoxin-disulfide reductase, chloroplast | H+ + NADPH + Oxidized thioredoxin => NADP+ + Reduced thioredoxin | chloroplast | 1.6.4.5, 1.8.1.9 | (Cre08.g368400.t1.2 and Cre01.g066552.t1.1) or (Cre02.g098850.t1.1 and Cre01.g066552.t1.1) or (Cre07.g355600.t1.1 and Cre01.g066552.t1.1) or (Cre01.g054150.t1.2 and Cre01.g066552.t1.1) or (Cre08.g368400.t1.2 and Cre05.g243050.t1.2) or (Cre02.g098850.t1.1 and Cre05.g243050.t1.2) or (Cre07.g355600.t1.1 and Cre05.g243050.t1.2) or (Cre01.g054150.t1.2 and Cre05.g243050.t1.2) or (Cre08.g368400.t1.2 and Cre10.g446100.t1.2) or (Cre02.g098850.t1.1 and Cre10.g446100.t1.2) or (Cre07.g355600.t1.1 and Cre10.g446100.t1.2) or (Cre01.g054150.t1.2 and Cre10.g446100.t1.2) or (Cre08.g368400.t1.2 and Cre01.g054150.t1.2) or (Cre02.g098850.t1.1 and Cre01.g054150.t1.2) or (Cre07.g355600.t1.1 and Cre01.g054150.t1.2) or (Cre01.g054150.t1.2 and Cre01.g054150.t1.2) | -
UDPGP: UDP-glucose glucophosphohydrolase | H2O + UDP-glucose => D-Glucose 1-phosphate + 2 H+ + UMP | cytosol | 3.6.1.45, 3.6.1.8, 3.6.1.9 | Cre11.g467524.t1.1 | -
UPH: UDP phosphohydrolase | H2O + UDP => H+ + Phosphate + UMP | cytosol | - | Cre06.g273500.t1.2 or Cre06.g273500.t2.1 or Cre07.g330600.t1.1 | -
ATCMf: ATP:CMP phosphotransferase | ATP + CMP => ADP + CDP | flagellum | - | Cre01.g029750.t1.1 | -
ATDCMf: ATP:dCMP phosphotransferase | ATP + dCMP => ADP + dCDP | flagellum | - | Cre01.g029750.t1.1 | -
UMPKf: UMP kinase | ATP + UMP => ADP + UDP | flagellum | - | Cre01.g029750.t1.1 | -

Genes: Cre13.g578750.t1.2, Cre02.g097000.t1.2, Cre01.g022650.t1.2, Cre11.g467550.t1.2, Cre06.g287750.t1.2, Cre03.g199423.t1.1, Cre01.g048950.t1.2, Cre11.g467778.t1.1, Cre02.g079700.t1.2, Cre12.g558700.t1.2, Cre16.g650550.t1.2, Cre16.g650550.t2.1, Cre16.g654300.t1.2, Cre07.g325734.t1.1, Cre10.g438650.t1.2, Cre13.g573800.t1.2, Cre16.g681850.t1.2, Cre02.g101000.t1.1, Cre13.g590300.t1.1, Cre03.g190750.t1.1, Cre03.g190800.t1.1, Cre13.g570550.t1.2, Cre06.g273500.t1.2, Cre06.g273500.t2.1, Cre07.g330600.t1.1, Cre10.g456900.t1.2, Cre13.g573150.t1.1, Cre12.g509600.t1.1, Cre04.g224100.t1.2, Cre04.g224100.t2.1, Cre12.g492950.t1.2, Cre12.g491050.t1.2, Cre12.g554850.t1.2, Cre12.g509400.t1.2, Cre09.g391900.t1.1, Cre19.g750897.t1.1, Cre19.g750897.t2.1, Cre03.g192600.t1.1, Cre02.g095089.t1.1, Cre16.g667850.t1.1, Cre06.g308500.t1.2, Cre08.g358580.t1.1, Cre08.g368400.t1.2, Cre02.g098850.t1.1, Cre07.g355600.t1.1, Cre01.g066552.t1.1, Cre01.g054150.t1.2, Cre05.g243050.t1.2, Cre10.g446100.t1.2, Cre11.g467524.t1.1, Cre02.g093950.t1.2, Cre09.g406050.t1.2, Cre01.g029750.t1.1